One subsystem of AGORA2 Escherichia coli KTE193, a genome-scale metabolic model of Escherichia coli KTE193, version 2.01: 1149 reactions (part 6 of 6).

- SCH 57871 Glucuronide [extracellular space] <=> SCH 57871 Glucuronide [periplasm]. SCH 57871 Glucuronide diffusion extracellular to periplasm, no gene assigned.
- H+ [periplasm] + SCH 57871 Glucuronide [periplasm] => H+ [cytosol] + SCH 57871 Glucuronide [cytosol]. Glucuronate transport in via proton symport SCH 57871 Glucuronide, periplasmatic, no gene assigned.
- SCH 57871 [cytosol] => SCH 57871 [periplasm]. beta-glucuronidase reaction product export SCH 57871, periplasmatic, no gene assigned.
- SCH 57871 [extracellular space] <=> SCH 57871 [periplasm]. SCH 57871 diffusion extracellular to periplasm, no gene assigned.
- selenite [extracellular space] <=> selenite [periplasm]. selenite diffusion extracellular to periplasm, no gene assigned.
- selenate [extracellular space] <=> selenate [periplasm]. selenate diffusion extracellular to periplasm, no gene assigned.
- D-serine [extracellular space] <=> D-serine [periplasm]. D-serine diffusion extracellular to periplasm, no gene assigned.
- H+ [periplasm] + D-serine [periplasm] <=> H+ [cytosol] + D-serine [cytosol]. d_Serine transport via proton symport, periplasmatic, no gene assigned.
- L-serine [extracellular space] <=> L-serine [periplasm]. L-serine diffusion extracellular to periplasm, no gene assigned.
- H+ [periplasm] + L-serine [periplasm] => H+ [cytosol] + L-serine [cytosol]. Major Facilitator (Mfs) Tcdb:2.A.18.8.1, periplasmatic, no gene assigned.
- L-serine [periplasm] <=> L-serine [cytosol]. Major Facilitator (Mfs) Tcdb:2.A.1.44.1, periplasmatic, no gene assigned.
- Nw 1689 Acyl Glucuronide [extracellular space] <=> Nw 1689 Acyl Glucuronide [periplasm]. Nw 1689 Acyl Glucuronide diffusion extracellular to periplasm, no gene assigned.
- H+ [periplasm] + Nw 1689 Acyl Glucuronide [periplasm] => H+ [cytosol] + Nw 1689 Acyl Glucuronide [cytosol]. Glucuronate transport in via proton symport Nw 1689 Acyl Glucuronide, periplasmatic, no gene assigned.
- Nw 1689 (N-Dealkylated Safinamide) [cytosol] => Nw 1689 (N-Dealkylated Safinamide) [periplasm]. beta-glucuronidase reaction product export Nw 1689 (N-Dealkylated Safinamide), periplasmatic, no gene assigned.
- Nw 1689 (N-Dealkylated Safinamide) [extracellular space] <=> Nw 1689 (N-Dealkylated Safinamide) [periplasm]. Nw 1689 (N-Dealkylated Safinamide) diffusion extracellular to periplasm, no gene assigned.
- Sulfathiazole Glucuronide [extracellular space] <=> Sulfathiazole Glucuronide [periplasm]. Sulfathiazole Glucuronide diffusion extracellular to periplasm, no gene assigned.
- H+ [periplasm] + Sulfathiazole Glucuronide [periplasm] => H+ [cytosol] + Sulfathiazole Glucuronide [cytosol]. Glucuronate transport in via proton symport Sulfathiazole Glucuronide, periplasmatic, no gene assigned.
- Sulfathiazole [cytosol] => Sulfathiazole [periplasm]. beta-glucuronidase reaction product export Sulfathiazole, periplasmatic, no gene assigned.
- Sulfathiazole [extracellular space] <=> Sulfathiazole [periplasm]. Sulfathiazole diffusion extracellular to periplasm, no gene assigned.
- Siroheme [extracellular space] <=> Siroheme [periplasm]. Siroheme diffusion extracellular to periplasm, no gene assigned.
- ATP [cytosol] + H2O [cytosol] + Siroheme [periplasm] => ADP [cytosol] + H+ [cytosol] + phosphate [cytosol] + Siroheme [cytosol]. Siroheme transport via ABC system, periplasmatic, no gene assigned.
- simvastatin-acyl-glucuronide [extracellular space] <=> simvastatin-acyl-glucuronide [periplasm]. simvastatin-acyl-glucuronide diffusion extracellular to periplasm, no gene assigned.
- H+ [periplasm] + simvastatin-acyl-glucuronide [periplasm] => H+ [cytosol] + simvastatin-acyl-glucuronide [cytosol]. Glucuronate transport in via proton symport simvastatin-acyl-glucuronide, periplasmatic, no gene assigned.
- 2-Sulfamoylacetylphenol Glucuronide [extracellular space] <=> 2-Sulfamoylacetylphenol Glucuronide [periplasm]. 2-Sulfamoylacetylphenol Glucuronide diffusion extracellular to periplasm, no gene assigned.
- H+ [periplasm] + 2-Sulfamoylacetylphenol Glucuronide [periplasm] => H+ [cytosol] + 2-Sulfamoylacetylphenol Glucuronide [cytosol]. Glucuronate transport in via proton symport 2-Sulfamoylacetylphenol Glucuronide, periplasmatic, no gene assigned.
- 2-Sulfamoylacetylphenol [cytosol] => 2-Sulfamoylacetylphenol [periplasm]. beta-glucuronidase reaction product export 2-Sulfamoylacetylphenol, periplasmatic, no gene assigned.
- 2-Sulfamoylacetylphenol [extracellular space] <=> 2-Sulfamoylacetylphenol [periplasm]. 2-Sulfamoylacetylphenol diffusion extracellular to periplasm, no gene assigned.
- simvastatin dihydroxy acid form [cytosol] => simvastatin dihydroxy acid form [periplasm]. beta-glucuronidase reaction product export simvastatin dihydroxy acid form, periplasmatic, no gene assigned.
- simvastatin dihydroxy acid form [extracellular space] <=> simvastatin dihydroxy acid form [periplasm]. simvastatin dihydroxy acid form diffusion extracellular to periplasm, no gene assigned.
- SN38 glucuronide [extracellular space] <=> SN38 glucuronide [periplasm]. SN38 glucuronide diffusion extracellular to periplasm, no gene assigned.
- H+ [periplasm] + SN38 glucuronide [periplasm] => H+ [cytosol] + SN38 glucuronide [cytosol]. Glucuronate transport in via proton symport SN38 glucuronide, periplasmatic, no gene assigned.
- SN-38 [cytosol] => SN-38 [periplasm]. beta-glucuronidase reaction product export SN-38 (active metabolite of irinotecan), periplasmatic, no gene assigned.
- SN-38 [extracellular space] <=> SN-38 [periplasm]. SN-38 diffusion extracellular to periplasm, no gene assigned.
- sulfate [extracellular space] <=> sulfate [periplasm]. sulfate diffusion extracellular to periplasm, no gene assigned.
- H+ [periplasm] + sulfate [periplasm] <=> H+ [cytosol] + sulfate [cytosol]. sulfate transport in via proton symport, periplasmatic, no gene assigned.
- ATP [cytosol] + H2O [cytosol] + sulfate [periplasm] => ADP [cytosol] + H+ [cytosol] + phosphate [cytosol] + sulfate [cytosol]. sulfate transport via ABC system, periplasmatic (EC 3.6.3.25), no gene assigned.
- Spermidine [extracellular space] <=> Spermidine [periplasm]. Spermidine diffusion extracellular to periplasm, no gene assigned.
- ATP [cytosol] + H2O [cytosol] + Spermidine [periplasm] => ADP [cytosol] + H+ [cytosol] + phosphate [cytosol] + Spermidine [cytosol]. spermidine transport via ABC system, periplasmatic (EC 3.6.3.31), no gene assigned.
- Sulfinpyrazone Glucuronide [extracellular space] <=> Sulfinpyrazone Glucuronide [periplasm]. Sulfinpyrazone Glucuronide diffusion extracellular to periplasm, no gene assigned.
- H+ [periplasm] + Sulfinpyrazone Glucuronide [periplasm] => H+ [cytosol] + Sulfinpyrazone Glucuronide [cytosol]. Glucuronate transport in via proton symport Sulfinpyrazone Glucuronide, periplasmatic, no gene assigned.
- Sulfinpyrazone Sulfone Glucuronide [extracellular space] <=> Sulfinpyrazone Sulfone Glucuronide [periplasm]. Sulfinpyrazone Sulfone Glucuronide diffusion extracellular to periplasm, no gene assigned.
- H+ [periplasm] + Sulfinpyrazone Sulfone Glucuronide [periplasm] => H+ [cytosol] + Sulfinpyrazone Sulfone Glucuronide [cytosol]. Glucuronate transport in via proton symport Sulfinpyrazone Sulfone Glucuronide, periplasmatic, no gene assigned.
- Sulfinpyrazone Sulfone [cytosol] => Sulfinpyrazone Sulfone [periplasm]. beta-glucuronidase reaction product export Sulfinpyrazone Sulfone, periplasmatic, no gene assigned.
- Sulfinpyrazone Sulfone [extracellular space] <=> Sulfinpyrazone Sulfone [periplasm]. Sulfinpyrazone Sulfone diffusion extracellular to periplasm, no gene assigned.
- Sulfinpyrazone [cytosol] => Sulfinpyrazone [periplasm]. beta-glucuronidase reaction product export Sulfinpyrazone, periplasmatic, no gene assigned.
- Sulfinpyrazone [extracellular space] <=> Sulfinpyrazone [periplasm]. Sulfinpyrazone diffusion extracellular to periplasm, no gene assigned.
- Sitagliptin M3 (Ether Glucuronide Conjugate Of A Hydroxylated Derivative) [extracellular space] <=> Sitagliptin M3 (Ether Glucuronide Conjugate Of A Hydroxylated Derivative) [periplasm]. Sitagliptin M3 (Ether Glucuronide Conjugate Of A Hydroxylated Derivative) diffusion extracellular to periplasm, no gene assigned.
- H+ [periplasm] + Sitagliptin M3 (Ether Glucuronide Conjugate Of A Hydroxylated Derivative) [periplasm] => H+ [cytosol] + Sitagliptin M3 (Ether Glucuronide Conjugate Of A Hydroxylated Derivative) [cytosol]. Glucuronate transport in via proton symport Sitagliptin M3 (Ether Glucuronide Conjugate Of A Hydroxylated Derivative), periplasm... <Preview truncated at 128 characters>, no gene assigned.
- Sitagliptin M4 (N-Carbomyl Glucuronide Conjugate) [extracellular space] <=> Sitagliptin M4 (N-Carbomyl Glucuronide Conjugate) [periplasm]. Sitagliptin M4 (N-Carbomyl Glucuronide Conjugate) diffusion extracellular to periplasm, no gene assigned.
- H+ [periplasm] + Sitagliptin M4 (N-Carbomyl Glucuronide Conjugate) [periplasm] => H+ [cytosol] + Sitagliptin M4 (N-Carbomyl Glucuronide Conjugate) [cytosol]. Glucuronate transport in via proton symport Sitagliptin M4 (N-Carbomyl Glucuronide Conjugate), periplasmatic, no gene assigned.
- Sitagliptin [cytosol] => Sitagliptin [periplasm]. beta-glucuronidase reaction product export Sitagliptin, periplasmatic, no gene assigned.
- Sitagliptin [extracellular space] <=> Sitagliptin [periplasm]. Sitagliptin diffusion extracellular to periplasm, no gene assigned.
- Sucrose [extracellular space] <=> Sucrose [periplasm]. Sucrose diffusion extracellular to periplasm, no gene assigned.
- Phosphoenolpyruvate [cytosol] + Sucrose [periplasm] => Pyruvate [cytosol] + Sucrose 6-phosphate [cytosol]. sucrose transport via PEP:Pyr PTS, periplasmatic, no gene assigned.
- sulfoacetate [extracellular space] <=> sulfoacetate [periplasm]. sulfoacetate diffusion extracellular to periplasm, no gene assigned.
- ATP [cytosol] + H2O [cytosol] + sulfoacetate [periplasm] => ADP [cytosol] + H+ [cytosol] + phosphate [cytosol] + sulfoacetate [cytosol]. sulfoacetate transport via ABC system, periplasmatic, no gene assigned.
- S-4-Hydroxywarfarin Glucuronate [extracellular space] <=> S-4-Hydroxywarfarin Glucuronate [periplasm]. S-4-Hydroxywarfarin Glucuronate diffusion extracellular to periplasm, no gene assigned.
- S-4-Hydroxywarfarin Glucuronate [periplasm] + H+ [periplasm] => S-4-Hydroxywarfarin Glucuronate [cytosol] + H+ [cytosol]. Glucuronate transport in via proton symport S-4-Hydroxywarfarin Glucuronate, periplasmatic, no gene assigned.
- S-4-Hydroxywarfarin [cytosol] => S-4-Hydroxywarfarin [periplasm]. beta-glucuronidase reaction product export S-4-Hydroxywarfarin, periplasmatic, no gene assigned.
- S-4-Hydroxywarfarin [extracellular space] <=> S-4-Hydroxywarfarin [periplasm]. S-4-Hydroxywarfarin diffusion extracellular to periplasm, no gene assigned.
- S-6-Hydroxywarfarin Glucuronate [extracellular space] <=> S-6-Hydroxywarfarin Glucuronate [periplasm]. S-6-Hydroxywarfarin Glucuronate diffusion extracellular to periplasm, no gene assigned.
- S-6-Hydroxywarfarin Glucuronate [periplasm] + H+ [periplasm] => S-6-Hydroxywarfarin Glucuronate [cytosol] + H+ [cytosol]. Glucuronate transport in via proton symport S-6-Hydroxywarfarin Glucuronate, periplasmatic, no gene assigned.
- S-6-Hydroxywarfarin [cytosol] => S-6-Hydroxywarfarin [periplasm]. beta-glucuronidase reaction product export S-6-Hydroxywarfarin, periplasmatic, no gene assigned.
- S-6-Hydroxywarfarin [extracellular space] <=> S-6-Hydroxywarfarin [periplasm]. S-6-Hydroxywarfarin diffusion extracellular to periplasm, no gene assigned.
- D-Tagaturonate [extracellular space] <=> D-Tagaturonate [periplasm]. D-Tagaturonate diffusion extracellular to periplasm, no gene assigned.
- ATP [cytosol] + H2O [cytosol] + D-Tagaturonate [periplasm] => ADP [cytosol] + H+ [cytosol] + phosphate [cytosol] + D-Tagaturonate [cytosol]. D-Tagaturonate transport via ABC system, periplasmatic, no gene assigned.
- N-(2-Methyl-3-Chlorophenyl)-Anthranilic Acid [extracellular space] <=> N-(2-Methyl-3-Chlorophenyl)-Anthranilic Acid [periplasm]. N-(2-Methyl-3-Chlorophenyl)-Anthranilic Acid diffusion extracellular to periplasm, no gene assigned.
- H+ [periplasm] + N-(2-Methyl-3-Chlorophenyl)-Anthranilic Acid [periplasm] => H+ [cytosol] + N-(2-Methyl-3-Chlorophenyl)-Anthranilic Acid [cytosol]. Glucuronate transport in via proton symport N-(2-Methyl-3-Chlorophenyl)-Anthranilic Acid, periplasmatic, no gene assigned.
- Taurine [extracellular space] <=> Taurine [periplasm]. Taurine diffusion extracellular to periplasm, no gene assigned.
- ATP [cytosol] + H2O [cytosol] + Taurine [periplasm] => ADP [cytosol] + H+ [cytosol] + phosphate [cytosol] + Taurine [cytosol]. taurine transport via ABC system, periplasmatic (EC 3.6.3.36), no gene assigned.
- taurocholate [extracellular space] <=> taurocholate [periplasm]. Taurocholate diffusion extracellular to periplasm, no gene assigned.
- taurochenodeoxycholate [extracellular space] <=> taurochenodeoxycholate [periplasm]. taurochenodeoxycholate diffusion extracellular to periplasm, no gene assigned.
- Taurodeoxycholic acid [extracellular space] <=> Taurodeoxycholic acid [periplasm]. Taurodeoxycholic acid diffusion extracellular to periplasm, no gene assigned.
- Troglitazone Glucuronide [extracellular space] <=> Troglitazone Glucuronide [periplasm]. Troglitazone Glucuronide diffusion extracellular to periplasm, no gene assigned.
- H+ [periplasm] + Troglitazone Glucuronide [periplasm] => H+ [cytosol] + Troglitazone Glucuronide [cytosol]. Glucuronate transport in via proton symport Troglitazone Glucuronide, periplasmatic, no gene assigned.
- Troglitazone [cytosol] => Troglitazone [periplasm]. beta-glucuronidase reaction product export Troglitazone, periplasmatic, no gene assigned.
- Troglitazone [extracellular space] <=> Troglitazone [periplasm]. Troglitazone diffusion extracellular to periplasm, no gene assigned.
- 5,6,7,8-Tetrahydrofolate [cytosol] => 5,6,7,8-Tetrahydrofolate [periplasm]. Tetrahydrofolate secretion, periplasmatic, no gene assigned.
- 5,6,7,8-Tetrahydrofolate [extracellular space] <=> 5,6,7,8-Tetrahydrofolate [periplasm]. 5,6,7,8-Tetrahydrofolate diffusion extracellular to periplasm, no gene assigned.
- Thiamin [extracellular space] <=> Thiamin [periplasm]. Thiamin diffusion extracellular to periplasm, no gene assigned.
- ATP [cytosol] + H2O [cytosol] + Thiamin [periplasm] => ADP [cytosol] + H+ [cytosol] + phosphate [cytosol] + Thiamin [cytosol]. thiamine transport via ABC system, periplasmatic, no gene assigned.
- Thiamin [cytosol] => Thiamin [periplasm]. Thiamine export via diffusion, periplasmatic, no gene assigned.
- L-threonine [extracellular space] <=> L-threonine [periplasm]. L-threonine diffusion extracellular to periplasm, no gene assigned.
- H+ [periplasm] + L-threonine [periplasm] <=> H+ [cytosol] + L-threonine [cytosol]. L-threonine reversible transport via proton symport, periplasmatic, no gene assigned.
- thiomethyl-sulphoxide-conjugate-acetaminophen [cytosol] => thiomethyl-sulphoxide-conjugate-acetaminophen [periplasm]. beta-glucuronidase reaction product export thiomethyl-sulphoxide-conjugate-acetaminophen, periplasmatic, no gene assigned.
- thiomethyl-sulphoxide-conjugate-acetaminophen [extracellular space] <=> thiomethyl-sulphoxide-conjugate-acetaminophen [periplasm]. thiomethyl-sulphoxide-conjugate-acetaminophen diffusion extracellular to periplasm, no gene assigned.
- Thymidine [extracellular space] <=> Thymidine [periplasm]. Thymidine diffusion extracellular to periplasm, no gene assigned.
- H+ [periplasm] + Thymidine [periplasm] <=> H+ [cytosol] + Thymidine [cytosol]. Thymidine Transport in via Proton Symport Reversible, periplasmatic, no gene assigned.
- Sodium [periplasm] + Thymidine [periplasm] => Sodium [cytosol] + Thymidine [cytosol]. Thymidine Transport in via Sodium Symport, periplasmatic, no gene assigned.
- Tolfenamic Acid 1A [cytosol] => Tolfenamic Acid 1A [periplasm]. beta-glucuronidase reaction product export Tolfenamic Acid 1A, periplasmatic, no gene assigned.
- Tolfenamic Acid 1A [extracellular space] <=> Tolfenamic Acid 1A [periplasm]. Tolfenamic Acid 1A diffusion extracellular to periplasm, no gene assigned.
- Tolfenamic Acid 1B [cytosol] => Tolfenamic Acid 1B [periplasm]. beta-glucuronidase reaction product export Tolfenamic Acid 1B, periplasmatic, no gene assigned.
- Tolfenamic Acid 1B [extracellular space] <=> Tolfenamic Acid 1B [periplasm]. Tolfenamic Acid 1B diffusion extracellular to periplasm, no gene assigned.
- Tolfenamic Acid 1X [cytosol] => Tolfenamic Acid 1X [periplasm]. beta-glucuronidase reaction product export Tolfenamic Acid 1X, periplasmatic, no gene assigned.
- Tolfenamic Acid 1X [extracellular space] <=> Tolfenamic Acid 1X [periplasm]. Tolfenamic Acid 1X diffusion extracellular to periplasm, no gene assigned.
- Tolfenamic Acid 2A [cytosol] => Tolfenamic Acid 2A [periplasm]. beta-glucuronidase reaction product export Tolfenamic Acid 2A, periplasmatic, no gene assigned.
- Tolfenamic Acid 2A [extracellular space] <=> Tolfenamic Acid 2A [periplasm]. Tolfenamic Acid 2A diffusion extracellular to periplasm, no gene assigned.
- Tolfenamic Acid 2 [cytosol] => Tolfenamic Acid 2 [periplasm]. beta-glucuronidase reaction product export Tolfenamic Acid 2, periplasmatic, no gene assigned.
- Tolfenamic Acid 2 [extracellular space] <=> Tolfenamic Acid 2 [periplasm]. Tolfenamic Acid 2 diffusion extracellular to periplasm, no gene assigned.
- Tolfenamic Acid 3 [cytosol] => Tolfenamic Acid 3 [periplasm]. beta-glucuronidase reaction product export Tolfenamic Acid 3, periplasmatic, no gene assigned.
- Tolfenamic Acid 3 [extracellular space] <=> Tolfenamic Acid 3 [periplasm]. Tolfenamic Acid 3 diffusion extracellular to periplasm, no gene assigned.
- Tolfenamic Acid 4 [cytosol] => Tolfenamic Acid 4 [periplasm]. beta-glucuronidase reaction product export Tolfenamic Acid 4, periplasmatic, no gene assigned.
- Tolfenamic Acid 4 [extracellular space] <=> Tolfenamic Acid 4 [periplasm]. Tolfenamic Acid 4 diffusion extracellular to periplasm, no gene assigned.
- N-(2-Hydroxymethyl-3-Chlorophenyl)-Anthranilic Acid [extracellular space] <=> N-(2-Hydroxymethyl-3-Chlorophenyl)-Anthranilic Acid [periplasm]. N-(2-Hydroxymethyl-3-Chlorophenyl)-Anthranilic Acid  diffusion extracellular to periplasm, no gene assigned.
- H+ [periplasm] + N-(2-Hydroxymethyl-3-Chlorophenyl)-Anthranilic Acid [periplasm] => H+ [cytosol] + N-(2-Hydroxymethyl-3-Chlorophenyl)-Anthranilic Acid [cytosol]. Glucuronate transport in via proton symport N-(2-Hydroxymethyl-3-Chlorophenyl)-Anthranilic Acid, periplasmatic, no gene assigned.
- N-(2-Hydroxymethyl-3-Chloro-4-Hydroxyphenyl)-Anthranilic Acid [extracellular space] <=> N-(2-Hydroxymethyl-3-Chloro-4-Hydroxyphenyl)-Anthranilic Acid [periplasm]. N-(2-Hydroxymethyl-3-Chloro-4-Hydroxyphenyl)-Anthranilic Acid  diffusion extracellular to periplasm, no gene assigned.
- H+ [periplasm] + N-(2-Hydroxymethyl-3-Chloro-4-Hydroxyphenyl)-Anthranilic Acid [periplasm] => H+ [cytosol] + N-(2-Hydroxymethyl-3-Chloro-4-Hydroxyphenyl)-Anthranilic Acid [cytosol]. Glucuronate transport in via proton symport N-(2-Hydroxymethyl-3-Chloro-4-Hydroxyphenyl)-Anthranilic Acid, periplasmatic, no gene assigned.
- N-(2-Formyl-3-Chlorophenyl) Anthranilic Acid [extracellular space] <=> N-(2-Formyl-3-Chlorophenyl) Anthranilic Acid [periplasm]. N-(2-Formyl-3-Chlorophenyl) Anthranilic Acid  diffusion extracellular to periplasm, no gene assigned.
- H+ [periplasm] + N-(2-Formyl-3-Chlorophenyl) Anthranilic Acid [periplasm] => H+ [cytosol] + N-(2-Formyl-3-Chlorophenyl) Anthranilic Acid [cytosol]. Glucuronate transport in via proton symport N-(2-Formyl-3-Chlorophenyl) Anthranilic Acid, periplasmatic, no gene assigned.
- Tolfenamic Acid M4A [extracellular space] <=> Tolfenamic Acid M4A [periplasm]. Tolfenamic Acid M4A diffusion extracellular to periplasm, no gene assigned.
- H+ [periplasm] + Tolfenamic Acid M4A [periplasm] => H+ [cytosol] + Tolfenamic Acid M4A [cytosol]. Glucuronate transport in via proton symport Tolfenamic Acid M4A, periplasmatic, no gene assigned.
- N-(2-Methyl-3- Chloro-4-Hydroxyphenyl)-Anthranilic Acid [extracellular space] <=> N-(2-Methyl-3- Chloro-4-Hydroxyphenyl)-Anthranilic Acid [periplasm]. N-(2-Methyl-3- Chloro-4-Hydroxyphenyl)-Anthranilic Acid  diffusion extracellular to periplasm, no gene assigned.
- H+ [periplasm] + N-(2-Methyl-3- Chloro-4-Hydroxyphenyl)-Anthranilic Acid [periplasm] => H+ [cytosol] + N-(2-Methyl-3- Chloro-4-Hydroxyphenyl)-Anthranilic Acid [cytosol]. Glucuronate transport in via proton symport N-(2-Methyl-3- Chloro-4-Hydroxyphenyl)-Anthranilic Acid, periplasmatic, no gene assigned.
- Tolfenamic Acid M5A [extracellular space] <=> Tolfenamic Acid M5A [periplasm]. Tolfenamic Acid M5A diffusion extracellular to periplasm, no gene assigned.
- H+ [periplasm] + Tolfenamic Acid M5A [periplasm] => H+ [cytosol] + Tolfenamic Acid M5A [cytosol]. Glucuronate transport in via proton symport Tolfenamic Acid M5A, periplasmatic, no gene assigned.
- Tolfenamic Acid M5B [extracellular space] <=> Tolfenamic Acid M5B [periplasm]. Tolfenamic Acid M5B diffusion extracellular to periplasm, no gene assigned.
- H+ [periplasm] + Tolfenamic Acid M5B [periplasm] => H+ [cytosol] + Tolfenamic Acid M5B [cytosol]. Glucuronate transport in via proton symport Tolfenamic Acid M5B, periplasmatic, no gene assigned.
- N-(2-Methyl-3-Chloro-5-Hydroxyphenyl)-Anthranilic Acid [extracellular space] <=> N-(2-Methyl-3-Chloro-5-Hydroxyphenyl)-Anthranilic Acid [periplasm]. N-(2-Methyl-3-Chloro-5-Hydroxyphenyl)-Anthranilic Acid  diffusion extracellular to periplasm, no gene assigned.
- H+ [periplasm] + N-(2-Methyl-3-Chloro-5-Hydroxyphenyl)-Anthranilic Acid [periplasm] => H+ [cytosol] + N-(2-Methyl-3-Chloro-5-Hydroxyphenyl)-Anthranilic Acid [cytosol]. Glucuronate transport in via proton symport N-(2-Methyl-3-Chloro-5-Hydroxyphenyl)-Anthranilic Acid, periplasmatic, no gene assigned.
- N-(2-Methyl-3-Chloro-5-Hydroxyphenyl)-Anthranilic Acid [cytosol] => N-(2-Methyl-3-Chloro-5-Hydroxyphenyl)-Anthranilic Acid [periplasm]. beta-glucuronidase reaction product export N-(2-Methyl-3-Chloro-5-Hydroxyphenyl)-Anthranilic Acid, periplasmatic, no gene assigned.
- N-(2-Carboxy-3-Chlorophenyl)-Anthranilic Acid [extracellular space] <=> N-(2-Carboxy-3-Chlorophenyl)-Anthranilic Acid [periplasm]. N-(2-Carboxy-3-Chlorophenyl)-Anthranilic Acid  diffusion extracellular to periplasm, no gene assigned.
- H+ [periplasm] + N-(2-Carboxy-3-Chlorophenyl)-Anthranilic Acid [periplasm] => H+ [cytosol] + N-(2-Carboxy-3-Chlorophenyl)-Anthranilic Acid [cytosol]. Glucuronate transport in via proton symport N-(2-Carboxy-3-Chlorophenyl)-Anthranilic Acid, periplasmatic, no gene assigned.
- N-(2-Methyl-3-Chloro-4-Metoxyphenyl)-Anthranilic Acid [extracellular space] <=> N-(2-Methyl-3-Chloro-4-Metoxyphenyl)-Anthranilic Acid [periplasm]. N-(2-Methyl-3-Chloro-4-Metoxyphenyl)-Anthranilic Acid  diffusion extracellular to periplasm, no gene assigned.
- H+ [periplasm] + N-(2-Methyl-3-Chloro-4-Metoxyphenyl)-Anthranilic Acid [periplasm] => H+ [cytosol] + N-(2-Methyl-3-Chloro-4-Metoxyphenyl)-Anthranilic Acid [cytosol]. Glucuronate transport in via proton symport N-(2-Methyl-3-Chloro-4-Metoxyphenyl)-Anthranilic Acid, periplasmatic, no gene assigned.
- Tolfenamic Acid [cytosol] => Tolfenamic Acid [periplasm]. beta-glucuronidase reaction product export Tolfenamic Acid, periplasmatic, no gene assigned.
- Tolfenamic Acid [extracellular space] <=> Tolfenamic Acid [periplasm]. Tolfenamic Acid diffusion extracellular to periplasm, no gene assigned.
- Telmisartan Glucuronide [extracellular space] <=> Telmisartan Glucuronide [periplasm]. Telmisartan Glucuronide diffusion extracellular to periplasm, no gene assigned.
- H+ [periplasm] + Telmisartan Glucuronide [periplasm] => H+ [cytosol] + Telmisartan Glucuronide [cytosol]. Glucuronate transport in via proton symport Telmisartan Glucuronide, periplasmatic, no gene assigned.
- Telmisartan [cytosol] => Telmisartan [periplasm]. beta-glucuronidase reaction product export Telmisartan, periplasmatic, no gene assigned.
- Telmisartan [extracellular space] <=> Telmisartan [periplasm]. Telmisartan diffusion extracellular to periplasm, no gene assigned.
- thiomethyl-conjugate-acetaminophen [cytosol] => thiomethyl-conjugate-acetaminophen [periplasm]. beta-glucuronidase reaction product export thiomethyl-conjugate-acetaminophen, periplasmatic, no gene assigned.
- thiomethyl-conjugate-acetaminophen [extracellular space] <=> thiomethyl-conjugate-acetaminophen [periplasm]. thiomethyl-conjugate-acetaminophen diffusion extracellular to periplasm, no gene assigned.
- Trimethylamine N-oxide [extracellular space] <=> Trimethylamine N-oxide [periplasm]. Trimethylamine N-oxide diffusion extracellular to periplasm, no gene assigned.
- trimethylamine [extracellular space] <=> trimethylamine [periplasm]. trimethylamine diffusion extracellular to periplasm, no gene assigned.
- Tolcapone N-Acetyl Amino Glucuronide [extracellular space] <=> Tolcapone N-Acetyl Amino Glucuronide [periplasm]. Tolcapone N-Acetyl Amino Glucuronide diffusion extracellular to periplasm, no gene assigned.
- H+ [periplasm] + Tolcapone N-Acetyl Amino Glucuronide [periplasm] => H+ [cytosol] + Tolcapone N-Acetyl Amino Glucuronide [cytosol]. Glucuronate transport in via proton symport Tolcapone N-Acetyl Amino Glucuronide, periplasmatic, no gene assigned.
- Tolcapone N-Acetyl Amino Metabolite [cytosol] => Tolcapone N-Acetyl Amino Metabolite [periplasm]. beta-glucuronidase reaction product export Tolcapone N-Acetyl Amino Metabolite, periplasmatic, no gene assigned.
- Tolcapone N-Acetyl Amino Metabolite [extracellular space] <=> Tolcapone N-Acetyl Amino Metabolite [periplasm]. Tolcapone N-Acetyl Amino Metabolite diffusion extracellular to periplasm, no gene assigned.
- Tolcapone Amine Glucuronide [extracellular space] <=> Tolcapone Amine Glucuronide [periplasm]. Tolcapone Amine Glucuronide diffusion extracellular to periplasm, no gene assigned.
- H+ [periplasm] + Tolcapone Amine Glucuronide [periplasm] => H+ [cytosol] + Tolcapone Amine Glucuronide [cytosol]. Glucuronate transport in via proton symport Tolcapone Amine Glucuronide, periplasmatic, no gene assigned.
- Tolcapone Amine Derivative [cytosol] => Tolcapone Amine Derivative [periplasm]. beta-glucuronidase reaction product export Tolcapone Amine Derivative, periplasmatic, no gene assigned.
- Tolcapone Amine Derivative [extracellular space] <=> Tolcapone Amine Derivative [periplasm]. Tolcapone Amine Derivative diffusion extracellular to periplasm, no gene assigned.
- Tolcapone 3-Beta-D-Glucuronide [extracellular space] <=> Tolcapone 3-Beta-D-Glucuronide [periplasm]. Tolcapone 3-Beta-D-Glucuronide diffusion extracellular to periplasm, no gene assigned.
- H+ [periplasm] + Tolcapone 3-Beta-D-Glucuronide [periplasm] => H+ [cytosol] + Tolcapone 3-Beta-D-Glucuronide [cytosol]. Glucuronate transport in via proton symport Tolcapone 3-Beta-D-Glucuronide, periplasmatic, no gene assigned.
- Tolcapone [cytosol] => Tolcapone [periplasm]. beta-glucuronidase reaction product export Tolcapone?Ñ?è, periplasmatic, no gene assigned.
- Tolcapone [extracellular space] <=> Tolcapone [periplasm]. Tolcapone?Ñ?è diffusion extracellular to periplasm, no gene assigned.
- Tempol Hydroxylamine [cytosol] => Tempol Hydroxylamine [periplasm]. beta-glucuronidase reaction product export Tempol Hydroxylamine, periplasmatic, no gene assigned.
- Tempol Hydroxylamine [extracellular space] <=> Tempol Hydroxylamine [periplasm]. Tempol Hydroxylamine diffusion extracellular to periplasm, no gene assigned.
- Tempol 1-O-Glucuronide And 4-O-Glucoside [extracellular space] <=> Tempol 1-O-Glucuronide And 4-O-Glucoside [periplasm]. Tempol 1-O-Glucuronide And 4-O-Glucoside diffusion extracellular to periplasm, no gene assigned.
- H+ [periplasm] + Tempol 1-O-Glucuronide And 4-O-Glucoside [periplasm] => H+ [cytosol] + Tempol 1-O-Glucuronide And 4-O-Glucoside [cytosol]. Glucuronate transport in via proton symport Tempol 1-O-Glucuronide And 4-O-Glucoside, periplasmatic, no gene assigned.
- Tempol 4-O-Glucuronide [extracellular space] <=> Tempol 4-O-Glucuronide [periplasm]. Tempol 4-O-Glucuronide diffusion extracellular to periplasm, no gene assigned.
- H+ [periplasm] + Tempol 4-O-Glucuronide [periplasm] => H+ [cytosol] + Tempol 4-O-Glucuronide [cytosol]. Glucuronate transport in via proton symport Tempol 4-O-Glucuronide, periplasmatic, no gene assigned.
- Tempol 4-O-Glucoside [cytosol] => Tempol 4-O-Glucoside [periplasm]. beta-glucuronidase reaction product export Tempol 4-O-Glucoside, periplasmatic, no gene assigned.
- Tempol 4-O-Glucoside [extracellular space] <=> Tempol 4-O-Glucoside [periplasm]. Tempol 4-O-Glucoside diffusion extracellular to periplasm, no gene assigned.
- Trehalose [extracellular space] <=> Trehalose [periplasm]. Trehalose diffusion extracellular to periplasm, no gene assigned.
- Phosphoenolpyruvate [cytosol] + Trehalose [periplasm] => Pyruvate [cytosol] + alpha,alpha-Trehalose 6-phosphate [cytosol]. trehalose transport via PEP:Pyr PTS, periplasmatic (EC 2.7.1.69), no gene assigned.
- L-tryptophan [extracellular space] <=> L-tryptophan [periplasm]. L-tryptophan diffusion extracellular to periplasm, no gene assigned.
- H+ [periplasm] + L-tryptophan [periplasm] <=> H+ [cytosol] + L-tryptophan [cytosol]. L-tryptophan reversible transport via proton symport, periplasmatic, no gene assigned.
- thiomethyl-sulphoxide-acetaminophen-glucuronide [extracellular space] <=> thiomethyl-sulphoxide-acetaminophen-glucuronide [periplasm]. thiomethyl-sulphoxide-acetaminophen-glucuronide diffusion extracellular to periplasm, no gene assigned.
- H+ [periplasm] + thiomethyl-sulphoxide-acetaminophen-glucuronide [periplasm] => H+ [cytosol] + thiomethyl-sulphoxide-acetaminophen-glucuronide [cytosol]. Glucuronate transport in via proton symport thiomethyl-sulphoxide-acetaminophen-glucuronide, periplasmatic, no gene assigned.
- thiosulfate(2-) [extracellular space] <=> thiosulfate(2-) [periplasm]. thiosulfate(2-) diffusion extracellular to periplasm, no gene assigned.
- ATP [cytosol] + H2O [cytosol] + thiosulfate(2-) [periplasm] => ADP [cytosol] + H+ [cytosol] + phosphate [cytosol] + thiosulfate(2-) [cytosol]. thiosulfate transport via ABC system, periplasmatic (EC 3.6.3.25), no gene assigned.
- tetradecanoate (n-C14:0) [extracellular space] <=> tetradecanoate (n-C14:0) [periplasm]. tetradecanoate (n-C14:0) diffusion extracellular to periplasm, no gene assigned.
- H+ [periplasm] + tetradecanoate (n-C14:0) [periplasm] => H+ [cytosol] + tetradecanoate (n-C14:0) [cytosol]. Tetradecanoate transport via proton symport, periplasmatic, no gene assigned.
- L-tyrosine [extracellular space] <=> L-tyrosine [periplasm]. L-tyrosine diffusion extracellular to periplasm, no gene assigned.
- H+ [periplasm] + L-tyrosine [periplasm] <=> H+ [cytosol] + L-tyrosine [cytosol]. L-tyrosine reversible transport via proton symport, periplasmatic, no gene assigned.
- uracil [extracellular space] <=> uracil [periplasm]. uracil diffusion extracellular to periplasm, no gene assigned.
- H+ [periplasm] + uracil [periplasm] => H+ [cytosol] + uracil [cytosol]. uracil transport in via proton symport, periplasmatic, no gene assigned.
- Uridine [extracellular space] <=> Uridine [periplasm]. Uridine diffusion extracellular to periplasm, no gene assigned.
- H+ [periplasm] + Uridine [periplasm] <=> H+ [cytosol] + Uridine [cytosol]. Uridine Transport in via Proton Symport Reversible, periplasmatic, no gene assigned.
- Sodium [periplasm] + Uridine [periplasm] => Sodium [cytosol] + Uridine [cytosol]. Uridine Transport in via Sodium Symport, periplasmatic, no gene assigned.
- L-valine [extracellular space] <=> L-valine [periplasm]. L-valine diffusion extracellular to periplasm, no gene assigned.
- ATP [cytosol] + H2O [cytosol] + L-valine [periplasm] => ADP [cytosol] + H+ [cytosol] + phosphate [cytosol] + L-valine [cytosol]. L-valine transport via ABC system, periplasmatic, no gene assigned.
- H+ [periplasm] + L-valine [periplasm] <=> H+ [cytosol] + L-valine [cytosol]. L-valine reversible transport via proton symport, periplasmatic, no gene assigned.
- Sodium [periplasm] + L-valine [periplasm] => Sodium [cytosol] + L-valine [cytosol]. L-Valine Transport in via Sodium Symport, periplasmatic, no gene assigned.
- Xanthine [extracellular space] <=> Xanthine [periplasm]. Xanthine diffusion extracellular to periplasm, no gene assigned.
- H+ [periplasm] + Xanthine [periplasm] => H+ [cytosol] + Xanthine [cytosol]. xanthine transport in via proton symport, periplasmatic, no gene assigned.
- aldehydo-D-xylose [extracellular space] <=> aldehydo-D-xylose [periplasm]. aldehydo-D-xylose diffusion extracellular to periplasm, no gene assigned.
- ATP [cytosol] + H2O [cytosol] + aldehydo-D-xylose [periplasm] => ADP [cytosol] + H+ [cytosol] + phosphate [cytosol] + aldehydo-D-xylose [cytosol]. D-xylose transport via ABC system, periplasmatic, no gene assigned.
- aldehydo-D-xylose [periplasm] <=> aldehydo-D-xylose [cytosol]. D-Xylose Reversible Transport, periplasmatic, no gene assigned.
- Zinc [extracellular space] <=> Zinc [periplasm]. Zinc diffusion extracellular to periplasm, no gene assigned.
- ATP [cytosol] + H2O [cytosol] + Zinc [periplasm] => ADP [cytosol] + H+ [cytosol] + phosphate [cytosol] + Zinc [cytosol]. zinc transport via ABC system, periplasmatic (EC 3.6.3.5), no gene assigned.

Subsystem: Transport, periplasmatic